One subsystem of SRR9220153.asm1 (Gibbons-Lab/2021_microbiome_course_data), a genome-scale metabolic model of an organism or community that the file does not name: 3 reactions and 5 genes.
The model file names no subsystems; reactions are grouped by the subsystem or pathway that their identifiers have in BiGG, VMH, KEGG or MetaCyc, so a group may be only a fragment of its pathway.

1. Cellulose synthase  UDP forming
   H2O [cytosol] + 4 UDPglucose [cytosol] → Cellulose (n=4 repeating units) [periplasm] + 4 H+ [cytosol] + 4 UDP [cytosol]
   Genes: k141_303_10 and k141_303_12 and k141_303_13

2. Endo 1 4 D glucanase cellolose
   Cellulose (n=4 repeating units) + H2O → 2 Cellobiose  (periplasm)
   Genes: k141_303_11

3. Beta glucosidase  periplasmic
   Cellobiose + H2O → 2 D-Glucose  (periplasm)
   Genes: k141_58_17

Subsystem: Cell Envelope Biosynthesis, Cellulose Metabolism